Sulfur cycle - Hafnia paralvei
KEGG pathway hpar01320
Organism: Hafnia paralvei (Prokaryotes > Bacteria > Enterobacteria > Hafnia)
The steps and any description are KEGG's general ones. This genome's genes are matched to them by orthology.
Only part of this genome's gene assignments is listed here.
Class: Pathway map

Assimilatory sulfate reduction, sulfate => H2S (module M00176, complete in this genome):
Step 1: Sulfate => Adenylyl sulfate. ATP + Sulfate <=> Diphosphate + Adenylyl sulfate (R00529, EC 2.7.7.4). Catalysed by sulfate adenylyltransferase subunit 1: AL518_08755; sulfate adenylyltransferase subunit 2: AL518_08750.
Step 2: Adenylyl sulfate => 3'-Phosphoadenylyl sulfate. ATP + Adenylyl sulfate <=> ADP + 3'-Phosphoadenylyl sulfate (R00509, EC 2.7.1.25). Catalysed by adenylylsulfate kinase: cysC (AL518_08760).
Step 3: 3'-Phosphoadenylyl sulfate => Sulfite. Thioredoxin + 3'-Phosphoadenylyl sulfate <=> Thioredoxin disulfide + Sulfite + Adenosine 3',5'-bisphosphate (R02021, EC 1.8.4.8). Catalysed by phosphoadenosine phosphosulfate reductase: AL518_10405.
Step 4: Sulfite => Hydrogen sulfide. Hydrogen sulfide + 3 NADP+ + 3 H2O <=> Sulfite + 3 NADPH + 3 H+ (R00858, EC 1.8.1.2). Catalysed by sulfite reductase (NADPH) flavoprotein alpha-component: cysJ (AL518_10395); sulfite reductase (NADPH) hemoprotein beta-component: AL518_10400.

Further reactions:
  Thiosulfate => Tetrathionate. 2 Thiosulfate + 2 Ferricytochrome c <=> Tetrathionate + 2 Ferrocytochrome c (R00029, EC 1.8.2.2). Catalysed by thiosulfate dehydrogenase: AL518_00350.
  Hydrogen sulfide => L-Cysteine. O-Acetyl-L-serine + Hydrogen sulfide <=> L-Cysteine + Acetate (R00897, EC 2.5.1.47). Catalysed by cysteine synthase: AL518_10120, cysK (AL518_18365).

Modules complete in this genome:
  Cysteine biosynthesis, serine => cysteine (M00021)
  Assimilatory sulfate reduction, sulfate => H2S (M00176)
